Pyrimidine synthesis in Salmonella enterica subsp enterica serovar Heidelberg str SL486
Subsystem of AGORA2 Salmonella enterica subsp enterica serovar Heidelberg str SL486, a genome-scale metabolic model of Salmonella enterica subsp enterica serovar Heidelberg str SL486, version 2.01. It holds 23 reactions and 34 genes.

reaction | equation | compartment | EC | gene rule | PMID
Carbamoyl-Phosphate Synthase (Glutamine-Hydrolysing) | 2 ATP + L-glutamine + Water + Bicarbonate => 2 ADP + Carbamoyl phosphate + L-glutamate + 2 proton + hydrogenphosphate | cytosol | 6.3.5.5 | (WP_001126317.1 or SEHB_RS15190) and SEHB_RS15195 | -
aspartate carbamoyltransferase | L-aspartate + Carbamoyl phosphate => N-Carbamoyl-L-aspartate + proton + hydrogenphosphate | cytosol | 2.1.3.2 | SEHB_RS17335 or SEHB_RS17340 | -
Dihydroorotase | (S)-dihydroorotate + Water <=> N-Carbamoyl-L-aspartate + proton | cytosol | 3.5.2.3 | (SEHB_RS20290 or WP_000126610.1 or WP_000459930.1) or (SEHB_RS02975 or WP_001249473.1) | -
CTP Synthase (Glutamine) | ATP + L-glutamine + Water + UTP => ADP + CTP + L-glutamate + 2 proton + hydrogenphosphate | cytosol | 6.3.4.2 | SEHB_RS11620 or (WP_000207660.1 or SEHB_RS13395) | -
dihydoorotic acid dehydrogenase (quinone8) | (S)-dihydroorotate + Ubiquinone-8 => Orotate + Ubiquinol-8 | cytosol | 1.3.5.2 | SEHB_RS16485 | -
Orotidine-5-phosphate pyrophosphate phosphoribosyltransferase | Orotate + 5-Phospho-alpha-D-ribose 1-diphosphate => Orotidine 5-phosphate + Diphosphate | cytosol | 2.4.2.10 | (SEHB_RS08295 or WP_000806167.1) or (SEHB_RS10665 or WP_000334205.1) | -
Orotidine-5-Phosphate Decarboxylase | proton + Orotidine 5-phosphate => Carbon dioxide + UMP | cytosol | 4.1.1.23 | WP_000543422.1 or SEHB_RS05680 | -
dihydroorotic acid (menaquinone-8) | (S)-dihydroorotate + Menaquinone 8 => Menaquinol 8 + Orotate | cytosol | 1.3.5.2 | SEHB_RS16485 | -
Uridine Kinase (ATP:Uridine) | ATP + Uridine => ADP + proton + UMP | cytosol | 2.7.1.213, 2.7.1.48 | SEHB_RS09460 or WP_000132082.1 or (WP_000806780.1 or SEHB_RS11785) | -
cytidine kinase (dCTP:Cytidine) | Cytidine + dCTP => CMP + dCDP + proton | cytosol | 2.7.1.48 | SEHB_RS09460 or (WP_000806780.1 or SEHB_RS11785) | -
cytidine kinase (dUTP:Cytidine) | Cytidine + dUTP => CMP + dUDP + proton | cytosol | 2.7.1.48 | SEHB_RS09460 or (WP_000806780.1 or SEHB_RS11785) | -
cytidine kinase (dATP:Cytidine) | Cytidine + dATP => CMP + dADP + proton | cytosol | 2.7.1.48 | SEHB_RS09460 or (SEHB_RS11785 or WP_000806780.1) | -
cytidine kinase (dGTP:Cytidine) | Cytidine + dGTP => CMP + dGDP + proton | cytosol | 2.7.1.48 | SEHB_RS09460 or (WP_000806780.1 or SEHB_RS11785) | -
cytidine kinase (dTTP:Cytidine) | Cytidine + dTTP => CMP + dTDP + proton | cytosol | 2.7.1.48 | SEHB_RS09460 or (WP_000806780.1 or SEHB_RS11785) | -
uridine kinase (GTP:Uridine) | GTP + Uridine => GDP + proton + UMP | cytosol | 2.7.1.48 | SEHB_RS09460 or WP_000132082.1 or (WP_000806780.1 or SEHB_RS11785) | -
uridine kinase (ITP:Uridine) | ITP(3-) + Uridine => proton + IDP(3-) + UMP | cytosol | 2.7.1.48 | SEHB_RS09460 or WP_000132082.1 or (SEHB_RS11785 or WP_000806780.1) | -
uridine kinase (UTP:Uridine) | Uridine + UTP => proton + UDP + UMP | cytosol | 2.7.1.48 | SEHB_RS09460 or (WP_000806780.1 or SEHB_RS11785) | -
uridine kinase (dCTP:Uridine) | dCTP + Uridine => dCDP + proton + UMP | cytosol | 2.7.1.48 | SEHB_RS09460 or (WP_000806780.1 or SEHB_RS11785) | -
uridine kinase (dUTP:Uridine) | dUTP + Uridine => dUDP + proton + UMP | cytosol | 2.7.1.48 | SEHB_RS09460 or (WP_000806780.1 or SEHB_RS11785) | -
uridine kinase (dATP:Uridine) | dATP + Uridine => dADP + proton + UMP | cytosol | 2.7.1.48 | SEHB_RS09460 or (WP_000806780.1 or SEHB_RS11785) | -
uridine kinase (dGTP:Uridine) | dGTP + Uridine => dGDP + proton + UMP | cytosol | 2.7.1.48 | SEHB_RS09460 or (WP_000806780.1 or SEHB_RS11785) | -
uridine kinase (dTTP:Uridine) | dTTP + Uridine => dTDP + proton + UMP | cytosol | 2.7.1.48 | SEHB_RS09460 or (SEHB_RS11785 or WP_000806780.1) | -
yUMP synthetase | alpha-D-Ribose 5-phosphate + uracil <=> Water + Pseudouridine 5-phosphate | cytosol | 4.2.1.70 | (SEHB_RS13365 and SEHB_RS10695) or (SEHB_RS18440 and (WP_000079130.1 or SEHB_RS19975) and SEHB_RS15045 and SEHB_RS05745 and (WP_000846319.1 or SEHB_RS20410) and SEHB_RS09965) | -